One subsystem of AGORA2 Enterococcus faecalis Com1, a genome-scale metabolic model of Enterococcus faecalis Com1, version 2.01: 22 reactions and 15 genes.

1. 4-amino-4-deoxychorismate synthase, EC 2.6.1.85
   chorismate + L-glutamine -> 4-amino-4-deoxychorismate + L-glutamate  (cytosol)
   MetaNetX MNXR30623

2. 4-aminobenzoate synthase, EC 4.1.3.38
   4-amino-4-deoxychorismate -> 4-Aminobenzoate + H+ + Pyruvate  (cytosol)
   MetaNetX MNXR467

3. dihydropteroate synthase, EC 2.5.1.15
   2-Amino-4-hydroxy-6-hydroxymethyl-7,8-dihydropteridine + 4-Aminobenzoate -> Dihydropteroate + H2O  (cytosol)
   Genes: UO1_RS17925
   MetaNetX MNXR1587

4. dihydrofolate synthase, EC 6.3.2.12
   ATP + Dihydropteroate + L-glutamate -> ADP + 7,8-Dihydrofolate + H+ + phosphate  (cytosol)
   Genes: 1158671.3.2563_11_19.peg
   MetaNetX MNXR32670

5. dihydrofolate reductase, EC 1.5.1.3
   7,8-Dihydrofolate + NADP+ <-> Folate + NADPH  (cytosol)
   Genes: UO1_RS11225
   MetaNetX MNXR2269

6. Dihydrofolate Reductase, EC 1.5.1.3
   7,8-Dihydrofolate + H+ + NADPH <-> NADP+ + 5,6,7,8-Tetrahydrofolate  (cytosol)
   Genes: 1158671.3.1505_12.peg or 1158671.3.339_12.peg
   Rhea 15012; KEGG R00939; MetaNetX MNXR97401

7. TetrahydrofolateL-glutamate gamma-ligase (ADP-forming), EC 6.3.2.17
   ATP + L-glutamate + 5,6,7,8-Tetrahydrofolate -> ADP + H+ + phosphate + Tetrahydrofolyl-[Glu](2)  (cytosol)
   Genes: 1158671.3.2563_11_19.peg
   MetaNetX MNXR82872

8. Formate-Tetrahydrofolate Ligase, EC 6.3.2.17
   ATP + Formate + 5,6,7,8-Tetrahydrofolate -> 10-Formyltetrahydrofolate + ADP + phosphate  (cytosol)
   Genes: UO1_RS11920
   MetaNetX MNXR2319

9. Folylpolyglutamate Synthetase (10Fthf), EC 6.3.2.17
   10-Formyltetrahydrofolate + ATP + 4 L-glutamate -> 10-formyltetrahydrofolate-[Glu](5) + ADP + 3 H2O + H+ + phosphate  (cytosol)
   Genes: UO1_RS16515 and UO1_RS16515
   MetaNetX MNXR81305

10. Methenyltetrahydrofolate Cyclohydrolase, EC 3.5.4.9
   H2O + 5,10-Methenyltetrahydrofolate <-> 10-Formyltetrahydrofolate + H+  (cytosol)
   Genes: UO1_RS11920 or (UO1_RS08445 and UO1_RS08445)
   Rhea 23703; KEGG R01655; MetaNetX MNXR101748

11. dihydropteroate synthase, EC 2.5.1.15
   2-Amino-4-hydroxy-6-hydroxymethyl-7,8-dihydropteridine diphosphate + 4-Aminobenzoate -> Dihydropteroate + Diphosphate  (cytosol)
   Genes: 1158671.3.2845.peg
   MetaNetX MNXR69004

12. alkaline phosphatase (Dihydroneopterin), EC 3.1.3.1
   7,8-dihydroneopterin 3-triphosphate(4-) + 3 H2O -> Dihydroneopterin + 2 H+ + 3 phosphate  (cytosol)
   Genes: UO1_RS16635
   MetaNetX MNXR603

13. dihydroneopterin aldolase, EC 4.1.2.25
   Dihydroneopterin -> 2-Amino-4-hydroxy-6-hydroxymethyl-7,8-dihydropteridine + glycolaldehyde  (cytosol)
   Genes: 1158671.3.2849_7.peg
   MetaNetX MNXR1567

14. 2-amino-4-hydroxy-6-hydroxymethyldihydropteridine diphosphokinase, EC 2.7.6.3
   2-Amino-4-hydroxy-6-hydroxymethyl-7,8-dihydropteridine + ATP -> 2-Amino-4-hydroxy-6-hydroxymethyl-7,8-dihydropteridine diphosphate + AMP + H+  (cytosol)
   Genes: 1158671.3.2848.peg
   MetaNetX MNXR55638

15. Meso-diaminopimelate D-dehydrogenase, EC 1.4.1.16
   meso-2,6-Diaminoheptanedioate + H2O + NADP+ <-> H+ + L-2-Amino-6-oxopimelate + NADPH + Ammonium  (cytosol)
   Genes: 1158671.3.1438.peg
   MetaNetX MNXR93769

16. 5-Formethyltetrahydrofolate Cyclo-Ligase, EC 6.3.3.2
   5-formyltetrahydrofolate(2-) + ATP -> ADP + 5,10-Methenyltetrahydrofolate + phosphate  (cytosol)
   Genes: UO1_RS15735
   Rhea 10491; KEGG R02301; MetaNetX MNXR99668

17. Methylenetetrahydrofolate Dehydrogenase (NADP), EC 1.5.1.5
   5,10-Methylenetetrahydrofolate + NADP+ <-> 5,10-Methenyltetrahydrofolate + NADPH  (cytosol)
   Genes: UO1_RS08445 and UO1_RS08445
   Rhea 22815; KEGG R01220; MetaNetX MNXR101749

18. methylenetetrahydrofolate reductase NADPH2, EC 1.5.1.20
   5-Methyltetrahydrofolate + NADP+ <-> 2 H+ + 5,10-Methylenetetrahydrofolate + NADPH  (cytosol)
   MetaNetX MNXR3645

19. GTP 7, 8-8, 9-Dihydrolase, EC 3.5.4.16
   GTP + H2O -> Formamidopyrimidine nucleoside triphosphate  (cytosol)
   Genes: UO1_RS17935
   MetaNetX MNXR2834

20. Formamidopyrimidine Nucleoside Triphosphate 7, 8-8, 9-Dihydrolase, EC 3.5.4.16
   Formamidopyrimidine nucleoside triphosphate + H2O -> 2,5-Diaminopyrimidine nucleoside triphosphate + Formate + H+  (cytosol)
   Genes: UO1_RS17935
   MetaNetX MNXR85297

21. GTP 7, 8-8, 9-Dihydrolase, EC 3.5.4.16
   2,5-Diaminopyrimidine nucleoside triphosphate -> 2,5-Diamino-6-(5-triphosphoryl-3,4-trihydroxy-2-oxopentyl)- amino-4-oxopyrimidine  (cytosol)
   Genes: UO1_RS17935
   MetaNetX MNXR74388

22. 2-Amino-4-Hydroxy-6- (Erythro-1, 2, 3-Trihydroxypropyl) Dihydropteridine Triphosphate 7, 8-8, 9-Dihydrolase, EC 3.5.4.16
   7,8-dihydroneopterin 3-triphosphate(4-) + H2O -> 2,5-Diamino-6-(5-triphosphoryl-3,4-trihydroxy-2-oxopentyl)- amino-4-oxopyrimidine  (cytosol)
   Genes: UO1_RS17935
   MetaNetX MNXR74304

Subsystem: Folate metabolism